One subsystem of Generic genome-scale metabolic model of Homo sapiens (QuantitativeBiology/ai-hackathon-humangem), a genome-scale metabolic model of Homo sapiens: 125 reactions and 118 genes.

- H+ + palmitoyl-CoA + serine -> 3-dehydrosphinganine + CO2 + CoA in the cytosol. Palmitoyl-CoA:L-serine C-palmitoyltransferase (decarboxylating) (EC 2.3.1.50), encoded by SPTLC1 and SPTLC2 and SPTLC3. PMID 17023427, 9363775, 17331073, 11242114, 10722674, 12704216, 1317856. Rhea 14761; KEGG R01281; MetaNetX MNXR188842.
- 3-dehydrosphinganine + H+ + NADPH -> NADP+ + sphinganine in the cytosol. Sphinganine:NADP+ 3-oxidoreductase (EC 1.1.1.102), encoded by KDSR. PMID 15328338, 1317856. Rhea 22642, 22640; KEGG R02978; MetaNetX MNXR94866.
- ATP + sphinganine -> ADP + H+ + sphinganine-1-phosphate in the cytosol. ATP:sphinganine 1-phosphotransferase (EC 2.7.1.91), encoded by SPHK2 or DBP or SPHK1. PMID 10947957, 10751414, 10802064, 11410609, 2061324. Rhea 15465; KEGG R02976; MetaNetX MNXR188848.
- H2O + sphinganine-1-phosphate -> Pi + sphinganine in the cytosol. 3-sn-phosphatidate phosphohydrolase (EC 3.1.3.4), encoded by PLPP1 or PLPP2 or PLPP3. PMID 12411432, 12815058, 7575445. Rhea 27514; KEGG R06520; MetaNetX MNXR188830.
- sphinganine + acyl-CoA pool -> CoA + dihydroceramide pool + H+ in the cytosol. sphingosine N-acyltransferase (sphinganine) (EC 2.3.1.24), encoded by CERS4 or CERS5 or CERS2 or CERS3 or CERS6 or CERS1. PMID 16793762, 16100120, 18165233, 1317856, 9655376.
- dihydroceramide pool + H+ + NADPH + O2 -> H2O + NADP+ + phytoceramide pool in the cytosol. dihydroceramide,ferrocytochrome b5:oxygen oxidoreductase (C4-hydroxylating) (EC 1.14.-.-), encoded by DEGS1 or DEGS2. PMID 15063729. Rhea 46364; KEGG R06526.
- H2O + phytoceramide pool -> phytosphingosine + fatty acid pool in the cytosol. Phytoceramide amidohydrolase (EC 3.5.1.23), encoded by ACER3 or ASAH1 or ACER1 or ACER2 or ASAH2. PMID 11356846. KEGG R06528.
- ATP + phytosphingosine -> ADP + H+ + Phytosphingosine-1-Phosphate in the cytosol. Sphingosine Kinase 1 (EC 2.7.1.91), encoded by SPHK1. Rhea 33563; MetaNetX MNXR146439.
- Phytosphingosine-1-Phosphate -> ethanolamine-phosphate + 2-Hydroxyhexadecanal in the cytosol. Sphingosine-1-Phosphate Lyase 1 (Phytosphingosine-1-Phosphate, Cytosol), no gene assigned.
- ethanolamine-phosphate + hexadecanal -> sphinganine-1-phosphate in the cytosol. Sphinganine-1-phosphate pamlmitaldehyde-lyase (EC 4.1.2.27), encoded by SGPL1. PMID 8558101, 11018465, 2061324, 5432798. Rhea 18593; KEGG R02464; MetaNetX MNXR188844.
- dihydroceramide pool + H2O <-> sphinganine + fatty acid pool in the cytosol. N-acylsphingosine amidohydrolase (EC 3.5.1.23), encoded by ACER3 or ASAH1 or ACER1 or ACER2 or ASAH2. PMID 12133002, 4475632, 5810070. KEGG R06518.
- dihydroceramide pool + H+ + NADPH + O2 -> ceramide pool + 2 H2O + NADP+ in the cytosol. delta 4-desaturase, sphingolipid (dihydroceramide pool) (EC 1.14.-.-), encoded by DEGS1 or DEGS2. PMID 11937514, 9188692, 16137923, 9312549, 9677340, 8449895, 10880336, 10722759, 11937514, 8449895, 11937514, 10722759, 11937514, 8449895, 10880336, 10722759, 10880336. MetaNetX MNXR103716.
- ceramide pool + PC-LD pool -> 1,2-diacylglycerol-LD-PC pool + SM pool in the cytosol. ceramide:phosphatidylcholine cholinephosphotransferase (EC 2.7.8.27), encoded by SGMS2 or SGMS1. PMID 17449912, 14685263, 19233134, 4339164, 4817756, 17982138. Rhea 18765; KEGG R08969.
- H2O + SM pool -> ceramide pool + H+ + phosphocholine in the cytosol. Sphingomyelin cholinephosphohydrolase (EC 3.1.4.12), encoded by SMPD3 or SMPD2 or SMPD4 or SMPD1 or ENPP7. PMID 10823942, 12885774, 37279. Rhea 19253; KEGG R02541.
- ceramide pool + CoA + H+ -> sphingosine + acyl-CoA pool in the cytosol. acyl-CoA:sphingosine N-acyltransferase (EC 2.3.1.24), encoded by CERS4 or CERS5 or CERS2 or CERS3 or CERS6 or CERS1. PMID 17713573, 1317856, 9655376. Rhea 23768; KEGG R01496.
- ATP + sphingosine -> ADP + H+ + sphingosine-1-phosphate in the cytosol. ATP:sphingosine 1-phosphotransferase (EC 2.7.1.91), encoded by SPHK2 or DBP or SPHK1. PMID 10947957, 10751414, 10802064, 11410609, 2061324. Rhea 35847; KEGG R01926; MetaNetX MNXR195578.
- H2O + sphingosine-1-phosphate -> Pi + sphingosine in the cytosol. 3-sn-phosphatidate phosphohydrolase (EC 3.1.3.4), encoded by PLPP1 or LPIN2 or LPIN3 or PLPP2 or PLPP3 or SGPP2. PMID 9705349. Rhea 27518; KEGG R06521; MetaNetX MNXR195570.
- sphingosine-1-phosphate -> ethanolamine-phosphate + hexadecenal in the cytosol. sphingosine-1-phosphate palmitaldehyde-lyase (phosphoethanolamine-forming) (EC 4.1.2.27), encoded by SGPL1. PMID 18558101, 11018465, 2061324, 5432798. Rhea 33507; KEGG R06516; MetaNetX MNXR198560.
- H+ + hexadecenal + NADPH -> hexadecanal + NADP+ in the cytosol. hexadecanal:NADP+ delta2-oxidoreductase (EC 1.3.1.27), no gene assigned. Rhea 12444; KEGG R02463; MetaNetX MNXR197798.
- ATP + ceramide pool -> ADP + ceramide-1P pool + H+ in the cytosol. ATP:ceramide 1-phosphotransferase (EC 2.7.1.138), encoded by CERK. PMID 11956206. Rhea 17929; KEGG R01495.
- ceramide-1P pool + H2O -> ceramide pool + Pi in the cytosol. 3-sn-phosphatidate phosphohydrolase (EC 3.1.3.4), encoded by PLPP1 or PLPPR2 or PLPPR4 or PLPPR3 or LPIN3 or LPIN1 or PLPP2 or PLPP5 or PLPP3 or PLPP4. PMID 8403799. KEGG R06522.
- ceramide pool + UDP-glucose -> glucosylceramide pool + H+ + UDP in the cytosol. UDP-glucose:N-acylsphingosine D-glucosyltransferase (EC 2.4.1.80), encoded by UGCG. PMID 10856719. Rhea 12088; KEGG R01497.
- glucosylceramide pool + H2O -> ceramide pool + glucose in the cytosol. D-Glucosyl-N-acylsphingosine glucohydrolase (EC 3.2.1.45), encoded by GBA2 or GBA1 or GBA3. PMID 12133002, 4475632, 5810070. Rhea 13269; KEGG R01498.
- ceramide pool [extracellular] <-> ceramide pool [cytosol]. Ceramide Diffusion, no gene assigned.
- H2O + SM pool -> sphingosylphosphorylcholine + fatty acid pool in the cytosol. SM pool hydrolysis, no gene assigned.
- H2O + sphingosylphosphorylcholine -> H+ + phosphocholine + sphingosine in the cytosol. sphingomyelin phosphodiesterase (sphingosylphosphorylcholine) (EC 3.1.4.12), encoded by SMPD3 or SMPD2 or SMPD4 or SMPD1 or ENPP7.
- dihydroceramide pool + H+ + NADH + O2 -> ceramide pool + 2 H2O + NAD+ in the cytosol. dihydroceramide pool hydroxylation, no gene assigned. PMID 10722759, 10880336, 11937514, 8449895. MetaNetX MNXR103716.
- dihydroceramide pool + NADP+ -> ceramide pool + H+ + NADPH in the cytosol. delta 4-desaturase, sphingolipid (dihydroceramide pool), encoded by DEGS1 or DEGS2. MetaNetX MNXR97385.
- dihydroceramide pool + FAD -> ceramide pool + FADH2 in the cytosol. delta 4-desaturase, sphingolipid (dihydroceramide pool), encoded by DEGS1 or DEGS2. MetaNetX MNXR97387.
- dihydroceramide pool + H+ + NADPH + O2 -> H2O + NADP+ + Phytoceramide in the cytosol. Sphingolipid C-4 Hydroxylase (Des2), encoded by DEGS2.
- CDP-choline + ceramide pool <-> CMP + H+ + SM pool in the endoplasmic reticulum. ceramide cholinephosphotransferase (CDP-choline) (EC 2.7.8.3), no gene assigned. PMID 10856719, 13610834.
- H2O + sphingosine-1-phosphate -> Pi + sphingosine in the extracellular. 3-sn-phosphatidate phosphohydrolase (EC 3.1.3.4), encoded by PLPP1 or PLPP2 or PLPP3. PMID 9705349. Rhea 27518; KEGG R06521; MetaNetX MNXR195570.
- glucosylceramide pool + UDP-galactose -> H+ + LacCer pool + UDP in the Golgi apparatus. UDP-GlcNAc:betaGal beta-1,3-N-acetylglucosaminyltransferase (glucosylceramide pool) (EC 2.4.1.-), encoded by B3GNT3. Rhea 31495; KEGG R03354; MetaNetX MNXR96197.
- LacCer pool + UDP-galactose -> globotriaosylceramide + H+ + UDP in the Golgi apparatus. alpha 1,4-galactosyltransferase (P blood group) (LacCer pool) (EC 2.4.1.228), encoded by A4GALT. KEGG R05960; MetaNetX MNXR95128.
- globotriaosylceramide + UDP-N-acetyl-D-galactosamine -> globoside + H+ + UDP in the Golgi apparatus. beta-1,3-N-acetylgalactosaminyltransferase 1 (globoside blood group) (EC 2.4.1.79), encoded by B3GALNT1. KEGG R05962; MetaNetX MNXR96155.
- globoside + UDP-galactose -> galactosylgloboside + H+ + UDP in the Golgi apparatus. beta-1,3-galactosyltransferase (globoside) (EC 2.4.1.-), encoded by B3GALT5. Rhea 41997, 41996; MetaNetX MNXR190418.
- galactosylgloboside + UDP-N-acetylglucosamine -> glcnac-gal-globoside + H+ + UDP in the Golgi apparatus. UDP-GlcNAc:betaGal beta-1,3-N-acetylglucosaminyltransferase (G00097) (EC 2.4.1.-), encoded by B3GNT3. MetaNetX MNXR96188.
- glcnac-gal-globoside + UDP-galactose -> gal-glcnac-gal-globoside + H+ + UDP in the Golgi apparatus. glcnac-gal-globoside to gal-glcnac-gal-globoside conversion (EC 2.4.1.-), no gene assigned. MetaNetX MNXR96190.
- CMP-N-acetylneuraminate + galactosylgloboside -> CMP + H+ + sialyl-galactosylgloboside in the Golgi apparatus. beta-galactoside alpha-2,3-sialyltransferase (CMP-N-acetylneuraminate) (EC 2.4.3.4), encoded by ST3GAL1 or ST3GAL4 or ST3GAL2. MetaNetX MNXR104389.
- CMP-N-acetylneuraminate + sialyl-galactosylgloboside -> CMP + H+ + sialyl(1,3)-sialyl(2,6)-galactosylgloboside in the Golgi apparatus. ST6 N-acetylgalactosaminide alpha-2,6-sialyltransferase (CMP-N-acetylneuraminate) (EC 2.4.99.-), encoded by ST6GALNAC2. MetaNetX MNXR104555.
- CMP-N-acetylneuraminate + sialyl-galactosylgloboside -> CMP + H+ + sialyl(2,3)-sialyl(2,6)-galactosylgloboside in the Golgi apparatus. ST6 N-acetylgalactosaminide alpha-2,6-sialyltransferase (CMP-N-acetylneuraminate) (EC 2.4.99.-), encoded by ST6GALNAC2. MetaNetX MNXR104557.
- CMP-N-acetylneuraminate + sialyl-galactosylgloboside -> CMP + disialylgalactosylgloboside + H+ in the Golgi apparatus. ST8 alpha-N-acetyl-neuraminide alpha-2,8-sialyltransferase (CMP-N-acetylneuraminate) (EC 2.4.3.8), encoded by ST8SIA1. MetaNetX MNXR104576.
- galactosylgloboside + GDP-L-fucose -> fucosyl-galactosylgloboside + GDP + H+ in the Golgi apparatus. type 1 galactoside alpha-(1,2)-fucosyltransferase (galactosylgloboside) (EC 2.4.1.69), encoded by FUT1 or FUT2. MetaNetX MNXR99719.
- globoside + UDP-N-acetyl-D-galactosamine -> alpha-GalNAc-globoside + H+ + UDP in the Golgi apparatus. globoside alpha-N-acetylgalactosaminyltransferase (globoside) (EC 2.4.1.88), encoded by GBGT1. MetaNetX MNXR100055.
- globotriaosylceramide + UDP-galactose -> galthcrm heparan sulfate + H+ + UDP in the Golgi apparatus. globotriaosylceramide to galthcrm heparan sulfate conversion (EC 2.4.1.-), no gene assigned. MetaNetX MNXR96185.
- galthcrm heparan sulfate + UDP-galactose -> galgalthcrm heparan sulfate + H+ + UDP in the Golgi apparatus. UDP-GlcNAc:betaGal beta-1,3-N-acetylglucosaminyltransferase (galthcrm heparan sulfate) (EC 2.4.1.-), encoded by B3GNT3. MetaNetX MNXR96186.
- galgalthcrm heparan sulfate + UDP-galactose -> galgalgalthcrm heparan sulfate + H+ + UDP in the Golgi apparatus. UDP-GlcNAc:betaGal beta-1,3-N-acetylglucosaminyltransferase (EC 2.4.1.-), encoded by B3GNT3. MetaNetX MNXR96187.
- LacCer pool + UDP-N-acetyl-D-galactosamine -> GA2 + H+ + UDP in the Golgi apparatus. beta-1,4-N-acetyl-galactosaminyltransferase (LacCer pool) (EC 2.4.1.92), encoded by B4GALNT1. PMID 1601877, 8702839. KEGG R05938.
- GA2 + UDP-galactose -> GA1 + H+ + UDP in the Golgi apparatus. beta-1,3-galactosyltransferase (GA2) (EC 2.4.1.62), encoded by B3GALT4. KEGG R05956; MetaNetX MNXR190008.
- CMP-N-acetylneuraminate + GA1 -> CMP + GM1b + H+ in the Golgi apparatus. beta-galactoside alpha-2,3-sialyltransferase (CMP-N-acetylneuraminate) (EC 2.4.3.4), encoded by ST3GAL1 or ST3GAL4 or ST3GAL2. KEGG R05957; MetaNetX MNXR188866.
- CMP-N-acetylneuraminate + GM1b -> CMP + GD1alpha + H+ in the Golgi apparatus. ST6 N-acetylgalactosaminide alpha-2,6-sialyltransferase (CMP-N-acetylneuraminate) (EC 2.4.99.-, 2.4.3.7), encoded by ST6GALNAC5 or ST6GALNAC4 or ST6GALNAC6 or ST6GALNAC3. MetaNetX MNXR104571.
- CMP-N-acetylneuraminate + GD1alpha -> CMP + GT1aalpha + H+ in the Golgi apparatus. ST6 N-acetylgalactosaminide alpha-2,6-sialyltransferase (CMP-N-acetylneuraminate) (EC 2.4.99.-), encoded by ST6GALNAC2. MetaNetX MNXR104563.
- CMP-N-acetylneuraminate + GT1aalpha -> CMP + GQ1balpha + H+ in the Golgi apparatus. ST6 N-acetylgalactosaminide alpha-2,6-sialyltransferase (CMP-N-acetylneuraminate) (EC 2.4.99.-), encoded by ST6GALNAC2. MetaNetX MNXR104565.
- CMP-N-acetylneuraminate + GM1b -> CMP + GD1c + H+ in the Golgi apparatus. ST8 alpha-N-acetyl-neuraminide alpha-2,8-sialyltransferase (CMP-N-acetylneuraminate) (EC 2.4.99.-), encoded by ST8SIA5. PMID 9199191. KEGG R05958; MetaNetX MNXR104586.
- CMP-N-acetylneuraminate + GA2 -> CMP + GM2alpha + H+ in the Golgi apparatus. ST6 N-acetylgalactosaminide alpha-2,6-sialyltransferase (CMP-N-acetylneuraminate) (EC 2.4.99.-), encoded by ST6GALNAC2. MetaNetX MNXR104559.
- GM2alpha + UDP-galactose -> GM1alpha + H+ + UDP in the Golgi apparatus. GM2alpha to GM1alpha conversion (EC 2.4.1.-), no gene assigned. MetaNetX MNXR96193.
- CMP-N-acetylneuraminate + GM1alpha -> CMP + GD1beta + H+ in the Golgi apparatus. ST6 N-acetylgalactosaminide alpha-2,6-sialyltransferase (CMP-N-acetylneuraminate) (EC 2.4.99.-), encoded by ST6GALNAC2. MetaNetX MNXR104561.
- CMP-N-acetylneuraminate + LacCer pool -> CMP + GM3 + H+ in the Golgi apparatus. ST3 beta-galactoside alpha-2,3-sialyltransferase (CMP-N-acetylneuraminate) (EC 2.4.3.9), encoded by ST3GAL5. KEGG R05937; MetaNetX MNXR104391.
- CMP-N-acetylneuraminate + GM3 -> CMP + GD3 + H+ in the Golgi apparatus. ST8 alpha-N-acetyl-neuraminide alpha-2,8-sialyltransferase (CMP-N-acetylneuraminate) (EC 2.4.3.8), encoded by ST8SIA1. KEGG R05940; MetaNetX MNXR104578.
- CMP-N-acetylneuraminate + GD3 -> CMP + GT3 + H+ in the Golgi apparatus. ST8 alpha-N-acetyl-neuraminide alpha-2,8-sialyltransferase (CMP-N-acetylneuraminate) (EC 2.4.99.-), encoded by ST8SIA5. PMID 9199191. KEGG R05947; MetaNetX MNXR104580.
- GT3 + UDP-N-acetyl-D-galactosamine -> GT2 + H+ + UDP in the Golgi apparatus. beta-1,4-N-acetyl-galactosaminyltransferase (GT3) (EC 2.4.1.92), encoded by B4GALNT1. KEGG R05952; MetaNetX MNXR99982.
- GT2 + UDP-galactose -> GT1c + H+ + UDP in the Golgi apparatus. beta-1,3-galactosyltransferase (GT2) (EC 2.4.1.62), encoded by B3GALT4. KEGG R05953; MetaNetX MNXR96163.
- CMP-N-acetylneuraminate + GT1c -> CMP + GQ1c + H+ in the Golgi apparatus. ST6 N-acetylgalactosaminide alpha-2,6-sialyltransferase (CMP-N-acetylneuraminate) (EC 2.4.99.-), encoded by ST6GALNAC2. KEGG R05954; MetaNetX MNXR104567.
- CMP-N-acetylneuraminate + GQ1c -> CMP + GP1c + H+ in the Golgi apparatus. ST8 alpha-N-acetyl-neuraminide alpha-2,8-sialyltransferase (CMP-N-acetylneuraminate) (EC 2.4.99.-), encoded by ST8SIA5. PMID 1606358. MetaNetX MNXR104569.
- CMP-N-acetylneuraminate + GQ1c -> CMP + GP1calpha + H+ in the Golgi apparatus. ST8 alpha-N-acetyl-neuraminide alpha-2,8-sialyltransferase (CMP-N-acetylneuraminate) (EC 2.4.99.-), encoded by ST8SIA5. MetaNetX MNXR104588.
- acetyl-CoA + GT3 -> 9-O-acetylated-GT3 + CoA in the Golgi apparatus. solute carrier (acetyl-CoA), encoded by SLC33A1. MetaNetX MNXR100038.
- GD3 + UDP-N-acetyl-D-galactosamine -> GD2 + H+ + UDP in the Golgi apparatus. beta-1,4-N-acetyl-galactosaminyltransferase (GD3) (EC 2.4.1.92), encoded by B4GALNT1. KEGG R05946; MetaNetX MNXR99980.
- GD2 + UDP-galactose -> GD1b + H+ + UDP in the Golgi apparatus. beta-1,3-galactosyltransferase (GD2) (EC 2.4.1.62), encoded by B3GALT4. KEGG R05948; MetaNetX MNXR96161.
- CMP-N-acetylneuraminate + GD1b -> CMP + GT1b + H+ in the Golgi apparatus. beta-galactoside alpha-2,3-sialyltransferase (CMP-N-acetylneuraminate) (EC 2.4.3.4), encoded by ST3GAL1 or ST3GAL4 or ST3GAL2. KEGG R05949; MetaNetX MNXR104547.
- CMP-N-acetylneuraminate + GT1b -> CMP + GQ1balpha + H+ in the Golgi apparatus. ST6 N-acetylgalactosaminide alpha-2,6-sialyltransferase (CMP-N-acetylneuraminate) (EC 2.4.99.-), encoded by ST6GALNAC6. KEGG R05951; MetaNetX MNXR104574.
- CMP-N-acetylneuraminate + GT1b -> CMP + GQ1b + H+ in the Golgi apparatus. ST8 alpha-N-acetyl-neuraminide alpha-2,8-sialyltransferase (CMP-N-acetylneuraminate) (EC 2.4.99.-), encoded by ST8SIA5. PMID 9199191. KEGG R05950; MetaNetX MNXR104582.
- acetyl-CoA + GD3 -> 9-O-acetylated-GD3 + CoA in the Golgi apparatus. solute carrier (acetyl-CoA), encoded by SLC33A1. MetaNetX MNXR100036.
- GM3 + UDP-N-acetyl-D-galactosamine -> GM2 + H+ + UDP in the Golgi apparatus. beta-1,4-N-acetyl-galactosaminyltransferase (GM3) (EC 2.4.1.92), encoded by B4GALNT1. KEGG R05939; MetaNetX MNXR99978.
- GM2 + UDP-galactose -> GM1 + H+ + UDP in the Golgi apparatus. beta-1,3-galactosyltransferase (GM2) (EC 2.4.1.62), encoded by B3GALT4. KEGG R05941; MetaNetX MNXR148849.
- CMP-N-acetylneuraminate + GM1 -> CMP + GD1a + H+ in the Golgi apparatus. beta-galactoside alpha-2,3-sialyltransferase (CMP-N-acetylneuraminate) (EC 2.4.3.4), encoded by ST3GAL1 or ST3GAL4 or ST3GAL2. KEGG R05942; MetaNetX MNXR104545.
- CMP-N-acetylneuraminate + GD1a -> CMP + GT1aalpha + H+ in the Golgi apparatus. ST6 N-acetylgalactosaminide alpha-2,6-sialyltransferase (CMP-N-acetylneuraminate) (EC 2.4.99.-), encoded by ST6GALNAC6. KEGG R05945; MetaNetX MNXR104573.
- CMP-N-acetylneuraminate + GD1a -> CMP + GT1a + H+ in the Golgi apparatus. ST8 alpha-N-acetyl-neuraminide alpha-2,8-sialyltransferase (CMP-N-acetylneuraminate) (EC 2.4.99.-), encoded by ST8SIA5. PMID 9199191. KEGG R05943; MetaNetX MNXR104584.
- alpha-GalNAc-globoside + H2O -> globoside + N-acetylgalactosamine in the lysosome. alpha-N-acetylgalactosaminidase (alpha-GalNAc-globoside) (EC 3.2.1.49), encoded by NAGA. PMID 1418679. Rhea 48413, 48412; KEGG R05966.
- D-galactosyl-N-acylsphingosine + PAPS -> H+ + PAP + sulfatide galactocerebroside in the Golgi apparatus. galactose-3-O-sulfotransferase (D-galactosyl-N-acylsphingosine) (EC 2.8.2.11), encoded by GAL3ST1. MetaNetX MNXR99924.
- H2O + sulfatide galactocerebroside -> D-galactosyl-N-acylsphingosine + H+ + sulfate in the lysosome. arylsulfatase A (sulfatide galactocerebroside) (EC 3.1.6.8), encoded by ARSA. MetaNetX MNXR95959.
- D-galactosyl-N-acylsphingosine + H2O -> ceramide pool + galactose in the lysosome. D-galactosyl-N-acylsphingosine galactohydrolase (EC 3.2.1.46), encoded by GALC. Rhea 14297; KEGG R03617.
- ceramide pool + H2O -> sphingosine + fatty acid pool in the lysosome. N-Acylsphingosine amidohydrolase (EC 3.5.1.23), encoded by ASAH1. KEGG R01494; MetaNetX MNXR138063.
- digalactosylceramide + PAPS -> digalactosylceramidesulfate + H+ + PAP in the Golgi apparatus. 3'-Phosphoadenylylsulfate:digalactosylceramide 3'-sulfotransferase (EC 2.8.2.11), encoded by GAL3ST1. KEGG R05105.
- digalactosylceramide + H2O -> D-galactosyl-N-acylsphingosine + galactose in the lysosome. Digalactosylceramide galactohydrolase (EC 3.2.1.22), encoded by GLA. KEGG R04019; MetaNetX MNXR100150.
- acetyl-CoA + GD3 -> 9-O-acetylated-GD3 + CoA in the cytosol. solute carrier (acetyl-CoA), encoded by SLC33A1. MetaNetX MNXR100036.
- acetyl-CoA + GT3 -> 9-O-acetylated-GT3 + CoA in the cytosol. solute carrier (acetyl-CoA), encoded by SLC33A1. MetaNetX MNXR100038.
- H2O + sphinganine-1-phosphate -> Pi + sphinganine in the endoplasmic reticulum. 3-sn-phosphatidate phosphohydrolase (EC 3.1.3.-), encoded by SGPP1. Rhea 27514; KEGG R06520; MetaNetX MNXR188830.
- H2O + sphingosine-1-phosphate -> Pi + sphingosine in the endoplasmic reticulum. 3-sn-phosphatidate phosphohydrolase (EC 3.1.3.-), encoded by SGPP1. Rhea 27518; KEGG R06521; MetaNetX MNXR195570.
- sphinganine-1-phosphate -> ethanolamine-phosphate + hexadecanal in the endoplasmic reticulum. Sphinganine-1-phosphate pamlmitaldehyde-lyase (EC 4.1.2.27), encoded by SGPL1. Rhea 18593; KEGG R02464; MetaNetX MNXR188844.
- H2O + sphingosine-1-phosphate -> ethanolamine-phosphate + H+ + palmitate in the endoplasmic reticulum. sphingosine-1-phosphate lyase (sphingosine-1-phosphate) (EC 4.1.2.27), encoded by SGPL1. MetaNetX MNXR104366.
- ceramide pool + UDP-glucose -> glucosylceramide pool + H+ + UDP in the endoplasmic reticulum. UDP-glucose:N-acylsphingosine D-glucosyltransferase (EC 2.4.1.80), encoded by UGCG. Rhea 12088; KEGG R01497; MetaNetX MNXR143434.
- glucosylceramide pool + UDP-galactose -> H+ + LacCer pool + UDP in the endoplasmic reticulum. glucosylceramide pool to LacCer pool conversion (EC 2.4.1.-), encoded by GLT8D1 or B4GALT7 or PIGV or B4GALT1 or GALNT7 or B4GALT2 or A4GNT or B4GALT6 or PIGZ or GLT8D2 or B4GALT4 or GCNT7 or STT3A or B4GALNT3 or PIGM or GBGT1 or B3GNT7 or B4GALT5 or B4GALT3 or B3GALT2 or B3GALNT2 or STT3B or B4GALNT2 or B3GALT1 or B3GNT4 or B3GNT5 or B3GNT8 or B3GNT3 or B4GALNT4 or B3GALT5 or B3GLCT or POFUT4 or GLT6D1 or B3GNT9 or ALG1L2. PMID 10856719. Rhea 31495; KEGG R03354.
- H2O + Ganglioside Gm1 -> galactose + GM2 in the lysosome. Beta-Galactosidase, Lysosomal, encoded by CTSA or GALNS or GLB1 or GM2A or PSAP or NEU1.
- GM2 + H2O -> GM3 + N-acetylgalactosamine in the lysosome. Hexosaminidase A, Lysosomal (EC 3.2.1.52), encoded by HEXB and GM2A and HEXA.
- GA1 + H2O -> GA2 + galactose in the lysosome. Beta-Galactosidase, Lysosomal, encoded by CTSA or GALNS or GLB1 or GM2A or PSAP or NEU1.
- GA2 + H2O -> LacCer pool + N-acetylgalactosamine in the lysosome. Hexosaminidase A, Lysosomal Or Hexosaminidase B, Lysosomal (EC 3.2.1.52), encoded by (HEXB and GM2A and HEXA) or (HEXB and GM2A).
- H2O + LacCer pool -> galactose + glucosylceramide pool in the lysosome. beta-D-Galactosyl-1,4-beta-D-glucosylceramide galactohydrolase (EC 3.2.1.23), encoded by LCT and GLB1L and GLB1 and TMPPE. KEGG R03355.
- GD1b + H2O -> galactose + GD2 in the lysosome. Beta-Galactosidase, Lysosomal (EC 3.2.1.23), encoded by GLB1.
- GD2 + H2O -> GD3 + N-acetylgalactosamine in the lysosome. Hexosaminidase A, Lysosomal (EC 3.2.1.52), encoded by HEXB and HEXA. MetaNetX MNXR158150.
- GM1alpha + H2O -> galactose + GM2alpha in the lysosome. Beta-Galactosidase Lysosomal (EC 3.2.1.23), encoded by GLB1.
- GD1a + H2O -> N-acetylneuraminate + Ganglioside Gm1 in the cytosol. Sialidase, Cytosol (Neu2) (EC 3.2.1.18), encoded by NEU2.
- H2O + Ganglioside Gm1 -> GA1 + N-acetylneuraminate in the cytosol. Sialidase, Cytosol (Neu2) (EC 3.2.1.18), encoded by NEU2.
- GD1b + H2O -> N-acetylneuraminate + Ganglioside Gm1 in the cytosol. Sialidase, Cytosol (Neu2) (EC 3.2.1.18), encoded by NEU2.
- GD1c + H2O -> GM1b + N-acetylneuraminate in the extracellular. Sialidase, Plasma Membrane (Neu3), no gene assigned.
- GM1b + H2O -> GA1 + N-acetylneuraminate in the extracellular. Sialidase, Plasma Membrane (Neu3) (EC 3.2.1.18), encoded by NEU3.
- GD1a + H2O -> N-acetylneuraminate + Ganglioside Gm1 in the extracellular. Sialidase, Plasma Membrane (Neu3) (EC 3.2.1.18), encoded by NEU3.
- GQ1b + H2O -> GT1b + N-acetylneuraminate in the extracellular. Sialidase, Plasma Membrane (Neu3) (EC 3.2.1.18), encoded by NEU3. MetaNetX MNXR158383.
- GT1b + H2O -> GD1b + N-acetylneuraminate in the extracellular. Sialidase, Plasma Membrane (Neu3) (EC 3.2.1.18), encoded by NEU3.
- GD1b + H2O -> N-acetylneuraminate + Ganglioside Gm1 in the extracellular. Sialidase, Plasma Membrane (Neu3) (EC 3.2.1.18), encoded by NEU3.
- GD2 + H2O -> GM2 + N-acetylneuraminate in the extracellular. Sialidase, Plasma Membrane (Neu3) (EC 3.2.1.18), encoded by NEU3.
- GM2 + H2O -> GM3 + N-acetylgalactosamine in the extracellular. Hexosaminidase A, Plasma Membrane (EC 3.2.1.52), encoded by HEXB and GM2A and HEXA.
- GM3 + H2O -> LacCer pool + N-acetylneuraminate in the extracellular. Sialidase, Plasma Membrane (Neu3) (EC 3.2.1.18), encoded by NEU3.
- H2O + LacCer pool -> galactose + glucosylceramide pool in the extracellular. Beta-Galactosidase, Plasma Membrane (EC 3.2.1.23), encoded by GLB1.
- glucosylceramide pool + H2O -> ceramide pool + glucose in the extracellular. Beta-Glucosidase, Plasma Membrane (Gba2) (EC 3.2.1.45), encoded by GBA2.
- ceramide pool + PC-LD pool -> 1,2-diacylglycerol-LD-PC pool + SM pool in the extracellular. Sphingomyelin Synthase 2 (EC 2.7.8.27), encoded by SGMS2.
- CMP-N-acetylneuraminate + GM3 -> CMP + GD3 + H+ in the extracellular. Alpha-N-Acetylneuraminate Alpha-2, 8-Sialyltransferase (EC 2.4.3.-), encoded by ST8SIA4. MetaNetX MNXR104578.
- GD3 + H2O -> GM3 + N-acetylneuraminate in the extracellular. Sialidase, Plasma Membrane (Neu3) (EC 3.2.1.18), encoded by NEU3. MetaNetX MNXR159773.
- GD1a + H2O -> N-acetylneuraminate + Ganglioside Gm1 in the nucleus. Sialidase, Nucleus (Neu3 Or Neu1) (EC 3.2.1.18), encoded by NEU3 or NEU1.
- ATP + sphingosine -> ADP + H+ + sphingosine-1-phosphate in the nucleus. Sphingosine Kinase 2 (EC 2.7.1.91), encoded by SPHK2. Rhea 35847; KEGG R01926; MetaNetX MNXR195578.
- ATP + sphinganine -> ADP + H+ + sphinganine-1-phosphate in the nucleus. Sphingosine Kinase 2 (EC 2.7.1.91), encoded by SPHK2. Rhea 15465; KEGG R02976; MetaNetX MNXR188848.
- ceramide pool + CoA + H+ -> sphingosine + acyl-CoA pool in the Golgi apparatus. acyl-CoA:sphingosine N-acyltransferase (EC 3.5.1.23), encoded by ASAH1 or ACER1 or ACER2 or ASAH2. PMID 16940153. Rhea 23768; KEGG R01496.
- ceramide pool + PC-LD pool -> 1,2-diacylglycerol-LD-PC pool + SM pool in the Golgi apparatus. ceramide:phosphatidylcholine cholinephosphotransferase (EC 2.7.8.27), encoded by SGMS2 or SGMS1. PMID 17449912, 14976195, 14685263, 4339164, 4817756. Rhea 18765; KEGG R08969.
- H2O + SM pool -> ceramide pool + H+ + phosphocholine in the Golgi apparatus. Sphingomyelin cholinephosphohydrolase (EC 3.1.4.12), encoded by SMPD3. Rhea 19253; KEGG R02541; MetaNetX MNXR104449.
- ceramide pool + PC-LD pool -> 1,2-diacylglycerol-LD-PC pool + SM pool in the nucleus. Sphingomyelin Synthase, no gene assigned.
- H2O + SM pool -> ceramide pool + H+ + phosphocholine in the nucleus. Neutral Sphingomyelinase (EC 3.1.4.12), encoded by SMPD3.

Subsystem: Sphingolipid metabolism